One subsystem of EMBL GEMs Actinomyces johnsonii F0542, a genome-scale metabolic model of Actinomyces johnsonii F0542: 86 reactions and 68 genes.
The model file names no subsystems; reactions are grouped by the subsystem or pathway that their identifiers have in BiGG, VMH, KEGG or MetaCyc, so a group may be only a fragment of its pathway.

1. 2hh24dd hydratase
   H2O + 2-Hydroxyhepta-2-4-dienedioate → 2,4-Dihydroxyhept-2-enedioate  (cytosol)
   Genes: WP_021608278.1

2. 2,4-dihydroxyhept-2-ene-1,7-dioic acid aldolase, EC 4.1.2.52
   2,4-Dihydroxyhept-2-enedioate → Pyruvate + Succinic semialdehyde  (cytosol)

3. Methylisocitrate lyase, EC 4.1.3.30
   Methylisocitrate ⇌ Pyruvate + Succinate  (cytosol)

4. 5-dehydro-D-gluconate reductase, EC 1.1.1.69
   5-Dehydro-D-gluconate + H+ + NADPH ⇌ D-Gluconate + NADP+  (cytosol)
   Genes: WP_009233389.1

5. Gluconokinase, EC 2.7.1.12
   ATP + D-Gluconate → 6-Phospho-D-gluconate + ADP + H+  (cytosol)
   Genes: WP_021608282.1

6. Alpha-amylase
   1,4-alpha-D-glucan → Maltohexaose  (cytosol)
   Genes: WP_021610005.1

7. Amylomaltase (maltohexaose), EC 2.4.1.25
   Maltose + Maltohexaose → D-Glucose + Maltoheptaose  (cytosol)
   Genes: WP_009232323.1

8. Maltodextrin glucosidase (maltoheptaose), EC 3.2.1.20
   H2O + Maltoheptaose → D-Glucose + Maltohexaose  (cytosol)
   Genes: WP_021608566.1 or WP_021608760.1 or WP_034472473.1

9. Maltodextrin glucosidase (maltohexaose), EC 3.2.1.20
   H2O + Maltohexaose → D-Glucose + Maltopentaose  (cytosol)
   Genes: WP_021608566.1 or WP_021608760.1 or WP_034472473.1

10. Amylomaltase (maltopentaose), EC 2.4.1.25
   Maltose + Maltopentaose → D-Glucose + Maltohexaose  (cytosol)
   Genes: WP_009232323.1

11. Maltodextrin phosphorylase (maltohexaose), EC 2.4.1.1
   Maltohexaose + Phosphate ⇌ D-Glucose 1-phosphate + Maltopentaose  (cytosol)
   Genes: WP_034474278.1

12. Maltodextrin phosphorylase (maltopentaose), EC 2.4.1.1
   Maltopentaose + Phosphate ⇌ D-Glucose 1-phosphate + Maltotetraose  (cytosol)
   Genes: WP_034474278.1

13. Maltodextrin phosphorylase (maltoheptaose), EC 2.4.1.1
   Maltoheptaose + Phosphate ⇌ D-Glucose 1-phosphate + Maltohexaose  (cytosol)
   Genes: WP_034474278.1

14. Phosphoglucomutase, EC 5.4.2.5
   D-Glucose 1-phosphate ⇌ D-Glucose 6-phosphate  (cytosol)
   Genes: WP_021608631.1

15. Alpha,alpha-trehalose-phosphate synthase (UDP-forming), EC 2.4.1.15
   D-Glucose 6-phosphate + UDPglucose → H+ + Alpha,alpha'-Trehalose 6-phosphate + UDP  (cytosol)

16. Trehalose-6-phosphate hydrolase, EC 3.2.1.93
   H2O + Alpha,alpha'-Trehalose 6-phosphate → D-Glucose 6-phosphate + D-Glucose  (cytosol)
   Genes: WP_021608566.1 or WP_021610110.1 or WP_034472637.1

17. UDPglucose--hexose-1-phosphate uridylyltransferase, EC 2.7.7.12
   Alpha-D-Galactose 1-phosphate + UDPglucose ⇌ D-Glucose 1-phosphate + UDPgalactose  (cytosol)

18. UDPglucose 4-epimerase, EC 5.1.3.2
   UDPglucose ⇌ UDPgalactose  (cytosol)
   Genes: WP_021609358.1 or WP_034474410.1

19. Maltooligosyltrehalose synthase (maltohexaose)
   Maltohexaose → Maltotetraosyltrehalose  (cytosol)

20. Maltooligosyltrehalose trehalohydrolase (maltotetraosyltrehalose)
   H2O + Maltotetraosyltrehalose → Maltotetraose + Trehalose  (cytosol)
   Genes: WP_034473755.1

21. Amylomaltase (maltotetraose), EC 2.4.1.25
   Maltose + Maltotetraose → D-Glucose + Maltopentaose  (cytosol)
   Genes: WP_009232323.1

22. Maltodextrin glucosidase (maltopentaose), EC 3.2.1.74
   H2O + Maltopentaose → D-Glucose + Maltotetraose  (cytosol)
   Genes: WP_021608566.1 or WP_021608760.1 or WP_034472473.1

23. Maltodextrin glucosidase (maltotetraose)
   H2O + Maltotetraose → D-Glucose + Maltotriose  (cytosol)
   Genes: WP_021608566.1 or WP_021608760.1 or WP_034472473.1

24. Amylomaltase (maltotriose), EC 2.4.1.25
   Maltose + Maltotriose → D-Glucose + Maltotetraose  (cytosol)
   Genes: WP_009232323.1

25. Maltooligosyltrehalose synthase (maltotetraose)
   Maltotetraose → Maltosyltrehalose  (cytosol)

26. Maltooligosyltrehalose trehalohydrolase (maltosyltrehalose)
   H2O + Maltosyltrehalose → Maltose + Trehalose  (cytosol)
   Genes: WP_034473755.1

27. Maltose trehalose isomerase, EC 5.4.99.16
   Trehalose ⇌ Maltose  (cytosol)
   Genes: WP_021609715.1

28. Maltodextrin glucosidase (maltotriose), EC 3.2.1.20
   H2O + Maltotriose → D-Glucose + Maltose  (cytosol)
   Genes: WP_021608566.1 or WP_021608760.1 or WP_034472473.1

29. Maltooligosyltrehalose synthase (maltopentaose)
   Maltopentaose → Maltotriosyltrehalose  (cytosol)

30. Maltooligosyltrehalose trehalohydrolase (maltotriosyltrehalose)
   H2O + Maltotriosyltrehalose → Maltotriose + Trehalose  (cytosol)
   Genes: WP_034473755.1

31. Maltooligosyltrehalose synthase (maltoheptaose)
   Maltoheptaose → Maltopentaosyltrehalose  (cytosol)

32. Maltooligosyltrehalose trehalohydrolase (maltopentaosyltrehalose)
   H2O + Maltopentaosyltrehalose → Maltopentaose + Trehalose  (cytosol)
   Genes: WP_034473755.1

33. Alcohol dehydrogenase (methanol), EC 1.1.1.244
   Methanol + NAD+ ⇌ Formaldehyde + H+ + NADH  (cytosol)

34. Alcohol dehydrogenase (glycerol), EC 1.1.1.72
   D-Glyceraldehyde + H+ + NADH ⇌ Glycerol + NAD+  (cytosol)
   Genes: WP_021609699.1

35. Glycerol kinase, EC 2.7.1.30
   ATP + Glycerol → ADP + Glycerol 3-phosphate + H+  (cytosol)
   Genes: WP_021608510.1

36. Glycerol-3-phosphatase, EC 3.1.3.21
   Glycerol 3-phosphate + H2O → Glycerol + Phosphate  (cytosol)
   Genes: WP_021609956.1

37. N-acetyl-D-mannosamine kinase, EC 2.7.1.60
   N-Acetyl-D-mannosamine + ATP → N-Acetyl-D-mannosamine 6-phosphate + ADP + H+  (cytosol)
   Genes: WP_021609444.1

38. N-acetylmannosamine 6-phosphate epimerase, EC 5.1.3.9
   N-Acetyl-D-mannosamine 6-phosphate ⇌ N-Acetyl-D-glucosamine 6-phosphate  (cytosol)
   Genes: WP_009233717.1

39. N-acetylglucosamine-6-phosphate deacetylase, EC 3.5.1.25
   N-Acetyl-D-glucosamine 6-phosphate + H2O → Acetate + D-Glucosamine 6-phosphate  (cytosol)
   Genes: WP_021610046.1

40. Glucosamine-6-phosphate deaminase, EC 3.5.99.6
   D-Glucosamine 6-phosphate + H2O → D-Fructose 6-phosphate + Ammonium  (cytosol)
   Genes: WP_034472947.1

41. Mannose-6-phosphate isomerase, EC 5.3.1.8
   D-Mannose 6-phosphate ⇌ D-Fructose 6-phosphate  (cytosol)
   Genes: WP_021610315.1 or WP_021610335.1

42. L-fucose isomerase, EC 5.3.1.3
   D Arabinose ⇌ D-Ribulose  (cytosol)
   Genes: WP_021608157.1

43. Arginine deiminase, EC 3.5.3.6
   L-Arginine + H2O → L-Citrulline + Ammonium  (cytosol)
   Genes: WP_021609270.1 or WP_034474503.1

44. 3,5-cyclic-nucleotide phosphodiesterase
   H2O + Cyclic diguanosine monophosphate → H+ + 5-Phosphoguanylyl(3->5)guanosine  (cytosol)
   Genes: WP_003785315.1 or WP_021608165.1 or WP_021609030.1

45. Dihydroxyacetone phosphotransferase, EC 2.7.1.121
   Dihydroxyacetone + Phosphoenolpyruvate → Dihydroxyacetone phosphate + Pyruvate  (cytosol)
   Genes: WP_009233328.1 and WP_021608124.1 and WP_021608954.1 and WP_021608955.1 and WP_021610113.1

46. L-fuculose 1-phosphate aldolase, EC 4.1.2.17
   L-Fuculose 1-phosphate ⇌ Dihydroxyacetone phosphate + L-Lactaldehyde  (cytosol)
   Genes: WP_021608155.1

47. Rhamnulose-1-phosphate aldolase, EC 4.1.2.19
   L-Rhamnulose 1-phosphate ⇌ Dihydroxyacetone phosphate + L-Lactaldehyde  (cytosol)
   Genes: WP_021609185.1

48. Tagatose-bisphosphate aldolase, EC 4.1.2.40
   D-Tagatose 1,6-biphosphate ⇌ Dihydroxyacetone phosphate + Glyceraldehyde 3-phosphate  (cytosol)

49. Lactaldehyde dehydrogenase, EC 1.2.1.22
   H2O + L-Lactaldehyde + NAD+ → 2 H+ + L-Lactate + NADH  (cytosol)
   Genes: WP_021609699.1

50. Lacaldehyde reductase (S-propane-1,2-diol forming), EC 1.1.1.77
   H+ + L-Lactaldehyde + NADH ⇌ (S)-Propane-1,2-diol + NAD+  (cytosol)
   Genes: WP_021608798.1

51. Deoxyribokinase, EC 2.7.1.15
   ATP + Deoxyribose → 2-Deoxy-D-ribose 5-phosphate + ADP + H+  (cytosol)
   Genes: WP_021609896.1

52. Deoxyribose-phosphate aldolase, EC 4.1.2.4
   2-Deoxy-D-ribose 5-phosphate → Acetaldehyde + Glyceraldehyde 3-phosphate  (cytosol)
   Genes: WP_009233471.1 or WP_021609829.1

53. L-fucose isomerase, EC 5.3.1.3
   L-Fucose ⇌ L-fuculose  (cytosol)
   Genes: WP_021608157.1

54. L-fuculokinase, EC 2.7.1.51
   ATP + L-fuculose → ADP + L-Fuculose 1-phosphate + H+  (cytosol)

55. Beta-fructofuranosidase, EC 3.2.1.26
   H2O + Sucrose 6-phosphate → D-Fructose + D-Glucose 6-phosphate  (cytosol)
   Genes: WP_021608918.1

56. Hexokinase (D-fructose:ATP), EC 2.7.1.4
   ATP + D-Fructose → ADP + D-Fructose 6-phosphate + H+  (cytosol)
   Genes: WP_021608467.1

57. Fructose-1-phosphate kinase, EC 2.7.1.56
   ATP + D-Fructose 1-phosphate → ADP + D-Fructose 1,6-bisphosphate + H+  (cytosol)
   Genes: WP_021608667.1

58. A-galactosidase (melibiose), EC 3.2.1.22
   H2O + Melibiose → D-Galactose + D-Glucose  (cytosol)
   Genes: WP_021610092.1 or WP_034471534.1 or WP_034472473.1

59. Galactokinase, EC 2.7.1.6
   ATP + D-Galactose ⇌ ADP + Alpha-D-Galactose 1-phosphate + H+  (cytosol)
   Genes: WP_021610317.1

60. Galactitol-1-phosphate dehydrogenase, EC 1.1.1.251, 1.1.1.
   Galactitol 1-phosphate + NAD+ ⇌ H+ + NADH + D-Tagatose 6-phosphate  (cytosol)

61. Phosphofructokinase, EC 2.7.1.56
   ATP + D-Tagatose 6-phosphate → ADP + H+ + D-Tagatose 1,6-biphosphate  (cytosol)
   Genes: WP_021607435.1 or WP_034474046.1

62. Glucuronate isomerase (D-glucuronate), EC 5.3.1.12
   D-Glucuronate ⇌ D-Fructuronate  (cytosol)

63. Mannonate oxidoreductase, EC 1.1.1.57
   D-Mannonate + NAD+ ⇌ D-Fructuronate + H+ + NADH  (cytosol)
   Genes: WP_034473876.1

64. Ketoinositol reductase
   Myo-Inositol + NADP+ ⇌ H+ + NADPH + 2-Inosose  (cytosol)
   Genes: WP_021609988.1 or WP_021609991.1

65. B-galactosidase, EC 3.2.1.23
   H2O + Lactose → D-Galactose + D-Glucose  (cytosol)
   Genes: WP_021609407.1 or WP_021609643.1

66. Methylmalonyl-CoA decarboxylase, EC 4.1.1.9
   H+ + (S)-Methylmalonyl-CoA → CO2 + Propanoyl-CoA  (cytosol)

67. 2-methylcitrate synthase, EC 2.3.3.5
   H2O + Oxaloacetate + Propanoyl-CoA → 2-Methylcitrate + CoA + H+  (cytosol)

68. 2-methylcitrate dehydratase, EC 4.2.1.79
   2-Methylcitrate → Cis-2-Methylaconitate + H2O  (cytosol)

69. 2-methylisocitrate dehydratase, EC 4.2.1.99
   Cis-2-Methylaconitate + H2O ⇌ Methylisocitrate  (cytosol)
   Genes: WP_021608517.1

70. Pyruvate synthase
   2-Oxobutanoate + CoA + Ferredoxin (oxidized form 4:2) ⇌ CO2 + H+ + Propanoyl-CoA + Ferredoxin (reduced form 4:2)  (cytosol)

71. Phosphate acetyltransferase, EC 2.3.1.8
   Phosphate + Propanoyl-CoA → CoA + Propanoyl phosphate  (cytosol)

72. Propionate kinase, EC 2.7.2.15
   ADP + Propanoyl phosphate ⇌ ATP + Propionate (n-C3:0)  (cytosol)
   Genes: WP_034473933.1

73. Acetate-CoA ligase (ADP-forming), EC 6.2.1.13
   ATP + CoA + Propionate (n-C3:0) → ADP + Phosphate + Propanoyl-CoA  (cytosol)
   Genes: WP_034472316.1

74. D-mannonate hydrolyase, EC 4.2.1.8
   D-Mannonate → 2-Dehydro-3-deoxy-D-gluconate + H2O  (cytosol)

75. 2-dehydro-3-deoxygluconokinase, EC 2.7.1.45
   2-Dehydro-3-deoxy-D-gluconate + ATP → 2-Dehydro-3-deoxy-D-gluconate 6-phosphate + ADP + H+  (cytosol)
   Genes: WP_021610235.1

76. 2-Oxobutanoate formate lyase, EC 2.3.1.54
   2-Oxobutanoate + CoA → Formate + Propanoyl-CoA  (cytosol)
   Genes: WP_009233079.1 or (WP_009233079.1 and WP_021609795.1)

77. Phosphomannomutase, EC 5.4.2.8
   D-Mannose 1-phosphate ⇌ D-Mannose 6-phosphate  (cytosol)
   Genes: WP_021607674.1 or WP_021610301.1

78. Mannose 6-phosphate phosphatase
   H2O + D-Mannose 6-phosphate → D-Mannose + Phosphate  (cytosol)
   Genes: WP_021608532.1

79. Hexokinase (D-mannose:ATP), EC 2.7.1.7
   ATP + D-Mannose → ADP + H+ + D-Mannose 6-phosphate  (cytosol)

80. Ribokinase, EC 2.7.1.15
   ATP + D-Ribose → ADP + H+ + Alpha-D-Ribose 5-phosphate  (cytosol)

81. L-rhamnose isomerase, EC 5.3.1.14
   L-Rhamnose ⇌ L-Rhamnulose  (cytosol)
   Genes: WP_021609183.1

82. Rhamnulokinase, EC 2.7.1.5
   ATP + L-Rhamnulose → ADP + H+ + L-Rhamnulose 1-phosphate  (cytosol)
   Genes: WP_021608158.1 or WP_021609184.1

83. Sucrose hydrolyzing enzyme, EC 3.2.1.48
   H2O + Sucrose → D-Fructose + D-Glucose  (cytosol)
   Genes: WP_021608566.1 or WP_021608918.1

84. L-xylulokinase, EC 2.7.1.53
   ATP + L-Xylulose → ADP + H+ + L-Xylulose 5-phosphate  (cytosol)

85. L-xylulose 5-phosphate 3-epimerase, EC 5.1.3.22
   L-Xylulose 5-phosphate → L-Ribulose 5-phosphate  (cytosol)
   Genes: WP_021610237.1

86. L-ribulose-phosphate 4-epimerase, EC 5.1.3.4
   L-Ribulose 5-phosphate ⇌ D-Xylulose 5-phosphate  (cytosol)
   Genes: WP_021610237.1

Subsystem: Alternate Carbon Metabolism